One subsystem of AGORA2 Enterococcus faecalis ERV31, a genome-scale metabolic model of Enterococcus faecalis ERV31, version 2.01: 23 reactions and 31 genes.

reaction | equation | compartment | EC | gene rule | PMID
5aizc decarboxylase | 5-amino-1-(5-phospho-D-ribosyl)imidazole-4-carboxylate + H+ → 5-amino-1-(5-phospho-D-ribosyl)imidazole + CO2 | cytosol | 4.1.1.21 | (HMPREF1332_RS06860 and (HMPREF1332_RS06855 or HMPREF1332_RS02820)) or (HMPREF1332_RS06855 or HMPREF1332_RS02820) or HMPREF1332_RS06860 or WP_002355450.1 | -
5-Hydroxyisourate amidohydrolase | 5-Hydroxyisourate + H2O ⇌ 5-Hydroxy-2-oxo-4-ureido-2,5-dihydro-1H-imidazole-5-carboxylate + H+ | cytosol | - | HMPREF1332_RS06530 or WP_002357412.1 | -
2-oxo-4-hydroxy-4-carboxy-5-ureidoimidazoline decarboxylase | 5-Hydroxy-2-oxo-4-ureido-2,5-dihydro-1H-imidazole-5-carboxylate + H+ → Allantoin + CO2 | cytosol | 4.1.1.97 | WP_002355939.1 | -
allantoinase | Allantoin + H2O → allantoate + H+ | cytosol | 3.5.2.5 | HMPREF1332_RS10545 | -
Adenosine Deaminase | Adenosine + H2O + H+ → Inosine + Ammonium | cytosol | 3.5.4.4 | WP_002356163.1 or HMPREF1332_RS11730 | -
Purine-Nucleoside Phosphorylase (Inosine) | Inosine + phosphate ⇌ Hypoxanthine + alpha-D-Ribose 1-phosphate | cytosol | 2.4.2.1, 2.4.2.15 | (HMPREF1332_RS11785 or HMPREF1332_RS11790) or (WP_002356180.1 or WP_002359338.1) | -
Purine-Nucleoside Phosphorylase (Deoxyinosine) | Deoxyinosine + phosphate ⇌ 2-Deoxy-D-ribose 1-phosphate + Hypoxanthine | cytosol | 2.4.2.1, 2.4.2.4 | (HMPREF1332_RS11790 or HMPREF1332_RS11785) or (WP_002356180.1 or WP_002359338.1) | -
Purine-Nucleoside Phosphorylase (Deoxyadenosine) | 2-deoxyadenosine + phosphate ⇌ 2-Deoxy-D-ribose 1-phosphate + Adenine | cytosol | 2.4.2.1 | (HMPREF1332_RS11790 or HMPREF1332_RS11785) or (WP_002356180.1 or WP_002359338.1) | -
Purine-Nucleoside Phosphorylase (Deoxyguanosine) | Deoxyguanosine + phosphate ⇌ 2-Deoxy-D-ribose 1-phosphate + Guanine | cytosol | 2.4.2.1, 2.4.2.4 | (HMPREF1332_RS11790 or HMPREF1332_RS11785) or (WP_002356180.1 or WP_002359338.1) | -
Guanine Deaminase | Guanine + H2O + H+ → Ammonium + Xanthine | cytosol | 3.5.4.3 | WP_002380594.1 or (HMPREF1332_RS11730 or WP_002356163.1) | -
Xanthine hydrolysis | H2O + Xanthine ⇌ 5-Ureido-4-imidazole carboxylate + H+ | cytosol | - | HMPREF1332_RS10475 or HMPREF1332_RS04710 or WP_002416185.1 | -
5-Ureido-4-imidazole carboxylate hydrolase | 5-Ureido-4-imidazole carboxylate + H2O + 2 H+ ⇌ 4-Amino-5-imidazolecarboxylic acid + CO2 + Ammonium | cytosol | - | WP_002383005.1 or HMPREF1332_RS04550 | -
xanthine phosphoribosyltransferase | 5-Phospho-alpha-D-ribose 1-diphosphate + Xanthine → Diphosphate + Xanthosine 5-phosphate | cytosol | 2.4.2.22, 2.4.2.8 | (HMPREF1332_RS12150 or WP_002356260.1) or (HMPREF1332_RS02805 or WP_002356804.1) | -
Xanthine:NAD+ Oxidoreductase | H2O + NAD+ + Xanthine → H+ + NADH + Urate | cytosol | 1.17.1.4 | unknown gene and HMPREF1332_RS09045 and HMPREF1332_RS09045 | -
Urate-3-ribonucleoside:orthophosphate D-ribosyltransferase | phosphate + Urate-3-ribonucleoside ⇌ alpha-D-Ribose 1-phosphate + Urate | cytosol | - | WP_010714988.1 or HMPREF1332_RS11740 | -
Purine nucleoside:orthophosphate ribosyltransferase | Nebularine + phosphate ⇌ Purine + alpha-D-Ribose 1-phosphate | cytosol | - | WP_002356180.1 or WP_002359338.1 | -
Purine-Nucleoside Phosphorylase (Guanosine) | Guanosine + phosphate ⇌ Guanine + alpha-D-Ribose 1-phosphate | cytosol | 2.4.2.1, 2.4.2.15 | (HMPREF1332_RS11790 or HMPREF1332_RS11785) or (WP_002356180.1 or WP_002359338.1) | -
adenosine hydrolase | Adenosine + H2O → Adenine + D-ribose | cytosol | 3.2.2.8 | HMPREF1332_RS09400 | -
N-Formiminoglycine hydroxylase | N-Formimidoylglycine ⇌ 4-Imidazolone + H2O + H+ | cytosol | - | HMPREF1332_RS10475 or WP_002416185.1 or HMPREF1332_RS04710 | -
5-Nucleotidase (IMP) | H2O + IMP → Inosine + phosphate | cytosol | 3.1.3.5, 3.1.3.99 | HMPREF1332_RS11155 or WP_002415851.1 | -
Ureidoglycine aminohydrolase | H2O + Ureidoglycine ⇌ Ammonium + (-)-Ureidoglycolate | cytosol | 3.5.3.26 | HMPREF1332_RS04550 or WP_002383005.1 | -
ureidoglycolate dehydrogenase | NAD+ + (-)-Ureidoglycolate → H+ + NADH + Oxalureate | cytosol | 1.1.1.154 | WP_010773434.1 or WP_010773434.1 | -
(S)-urdglyc[c]:nad[c]P+ oxidoreductase | NADP+ + (-)-Ureidoglycolate ⇌ H+ + NADPH + Oxalureate | cytosol | 1.1.1.154 | WP_010773434.1 or WP_010773434.1 | -

Genes: HMPREF1332_RS06860, HMPREF1332_RS06855, HMPREF1332_RS02820, WP_002355450.1, HMPREF1332_RS06530, WP_002357412.1, WP_002356163.1, HMPREF1332_RS11730, HMPREF1332_RS09400, HMPREF1332_RS10545, WP_002355939.1, HMPREF1332_RS10475, WP_002416185.1, HMPREF1332_RS04710, WP_002380594.1, HMPREF1332_RS11155, WP_002415851.1, WP_002356180.1, WP_002359338.1, HMPREF1332_RS11790, HMPREF1332_RS11785, WP_002383005.1, HMPREF1332_RS04550, WP_010773434.1, WP_010714988.1, HMPREF1332_RS11740, HMPREF1332_RS12150, WP_002356260.1, HMPREF1332_RS02805, WP_002356804.1, HMPREF1332_RS09045

Subsystem: Purine catabolism